One subsystem of KBase model GCF_000015405.1, a genome-scale metabolic model of Mycobacterium sp. KMS: 12 reactions and 12 genes.
The model file names no subsystems; reactions are grouped by the subsystem or pathway that their identifiers have in BiGG, VMH, KEGG or MetaCyc, so a group may be only a fragment of its pathway.

1. N-Ribosylnicotinamide:orthophosphate ribosyltransferase, EC 2.4.2.1
   Phosphate + N-Ribosylnicotinamide <-> H+ + Nicotinamide + Ribose 1-phosphate  (cytosol)
   Genes: MKMS_RS06270

2. Nicotinamide amidohydrolase, EC 3.5.1.19, 3.5.1.4
   H2O + Nicotinamide -> NH3 + Niacin  (cytosol)
   Genes: MKMS_RS25990 and MKMS_RS18030

3. Nicotinate D-ribonucleoside:orthophosphate ribosyltransferase, EC 2.4.2.1
   Phosphate + Nicotinate D-ribonucleoside <-> H+ + Niacin + Ribose 1-phosphate  (cytosol)
   Genes: MKMS_RS06270

4. Nicotinate D-ribonucleotide:diphosphate phosphoribosyltransferase, EC 2.4.2.11
   PPi + Nicotinate ribonucleotide <-> PRPP + Niacin  (cytosol)
   Genes: MKMS_RS19600

5. Nicotinate-nucleotide:pyrophosphate phosphoribosyltransferase (carboxylating), EC 2.4.2.19
   H+ + PRPP + Quinolinate -> CO2 + PPi + Nicotinate ribonucleotide  (cytosol)
   Genes: MKMS_RS15590

6. ATP:nicotinamide-nucleotide adenylyltransferase, EC 2.7.7.1, 2.7.7.18
   ATP + Nicotinate ribonucleotide <-> PPi + Deamido-NAD  (cytosol)
   Genes: MKMS_RS17960

7. Deamido-NAD+:L-glutamine amido-ligase (AMP-forming), EC 6.3.5.1
   H2O + ATP + L-Glutamine + Deamido-NAD -> NAD + PPi + AMP + L-Glutamate + 2 H+  (cytosol)
   Genes: MKMS_RS18025

8. deamido-NAD+:ammonia ligase (AMP-forming), EC 6.3.1.5, 6.3.5.1
   ATP + NH3 + Deamido-NAD -> NAD + PPi + AMP + 2 H+  (cytosol)
   Genes: MKMS_RS18025

9. NADPH:NAD+ oxidoreductase (B-specific), EC 1.6.1.1, 1.6.1.2, 1.6.1.3
   NAD + NADPH <-> NADH + NADP  (cytosol)
   Genes: MKMS_RS00555 or MKMS_RS00550

10. ATP:NAD+ 2'-phosphotransferase, EC 2.7.1.23
   ATP + NAD <-> NADP + ADP + H+  (cytosol)
   Genes: MKMS_RS14900

11. L-aspartate:oxygen oxidoreductase, EC 1.4.3.16
   O2 + L-Aspartate -> H2O2 + H+ + Iminoaspartate  (cytosol)
   Genes: MKMS_RS15595

12. glycerone phosphate:iminosuccinate alkyltransferase (cyclizing), EC 2.5.1.72
   Glycerone-phosphate + Iminoaspartate -> 2 H2O + Phosphate + Quinolinate  (cytosol)
   Genes: MKMS_RS15600

Genes: MKMS_RS15600, MKMS_RS18025, MKMS_RS15590, MKMS_RS25990, MKMS_RS18030, MKMS_RS17960, MKMS_RS06270, MKMS_RS00555, MKMS_RS00550, MKMS_RS19600, MKMS_RS14900, MKMS_RS15595

Subsystem: Nicotinate and nicotinamide metabolism